heme b biosynthesis II (oxygen-independent) in an organism or community that the file does not name
Subsystem of GCA_002925905.1 (dienerlab/2026_strain_course), a genome-scale metabolic model of an organism or community that the file does not name. It holds 4 reactions and 5 genes.

- Fe2+ + Protoporphyrin ⇌ 2 H+ + Heme in the cytosol. protoheme ferro-lyase (protoporphyrin-forming) (EC 4.98.1.1), encoded by PRDB01000010_1_154 or PRDB01000011_1_164 or PRDB01000014_1_168.
- 4 H+ + UroporphyrinogenIII → 4 CO2 + CoproporphyrinogenIII in the cytosol. Uroporphyrinogen-III carboxy-lyase (EC 4.1.1.37), encoded by PRDB01000001_1_484. KEGG R03197; MetaNetX MNXR105140.
- 2 S-Adenosyl-L-methionine + CoproporphyrinogenIII → 2 CO2 + 2 L-Methionine + ProtoporphyrinogenIX + 2 5'-Deoxyadenosine in the cytosol. coproporphyrinogen-III:S-adenosyl-L-methionine oxidoreductase(decarboxylating) (EC 1.3.98.3), encoded by PRDB01000001_1_274. KEGG R06895; MetaNetX MNXR96881.
- 4 H+ + UroporphyrinogenI → 4 CO2 + CoproporphyrinogenI in the cytosol. Uroporphyrinogen I carboxy-lyase (EC 4.1.1.37), encoded by PRDB01000001_1_484. KEGG R04972; MetaNetX MNXR105141.